Thiamine metabolism - Rhodococcus sp. DK17
KEGG pathway rhdk00730
Organism: Rhodococcus sp. DK17 (Prokaryotes > Bacteria > Actinomycetota > Rhodococcus)
Derived from the reference map by orthology, which does not show that the pathway is active here.
Only part of this genome's gene assignments is listed here.
Class: Metabolism > Metabolism of cofactors and vitamins

[Reactions]
- Aminoimidazole ribotide => 4-Amino-2-methyl-5-(phosphooxymethyl)pyrimidine. Aminoimidazole ribotide + S-Adenosyl-L-methionine <=> 4-Amino-2-methyl-5-(phosphooxymethyl)pyrimidine + 5'-Deoxyadenosine + L-Methionine + Formate + CO (R03472, EC 4.1.99.17). Catalysed by phosphomethylpyrimidine synthase: thiC (PST05_11095).
- Thiamin monophosphate => Thiamin diphosphate. ATP + Thiamin monophosphate <=> ADP + Thiamin diphosphate (R00617, EC 2.7.4.16). Catalysed by thiamine-monophosphate kinase: PST05_33215.
- Glycine => Iminoglycine. Glycine + Oxygen <=> Iminoglycine + Hydrogen peroxide (R07463, EC 1.4.3.19). Catalysed by glycine oxidase: thiO (PST05_11135).
